ABC transporters - Bifidobacterium breve JCM 7017
KEGG pathway bbrj02010
Organism: Bifidobacterium breve JCM 7017 (Prokaryotes > Bacteria > Actinomycetota > Bifidobacterium)
Derived from the reference map by orthology, which does not show that the pathway is active here.
Class: Environmental Information Processing > Membrane transport

The ATP-binding cassette (ABC) transporters form one of the largest known protein families, and are widespread in bacteria, archaea, and eukaryotes. They couple ATP hydrolysis to active transport of a wide variety of substrates such as ions, sugars, lipids, sterols, peptides, proteins, and drugs. The structure of a prokaryotic ABC transporter usually consists of three components; typically two integral membrane proteins each having six transmembrane segments, two peripheral proteins that bind and hydrolyze ATP, and a periplasmic (or lipoprotein) substrate-binding protein. Many of the genes for the three components form operons as in fact observed in many bacterial and archaeal genomes. On the other hand, in a typical eukaryotic ABC transporter, the membrane spanning protein and the ATP-binding protein are fused, forming a multi-domain protein with the membrane-spanning domain (MSD) and the nucleotide-binding domain (NBD).

## Interactions and regulation (reference wiring, genes placed by orthology)
Orthophosphate is linked to the complex of B7017_1884 [pstB] + B7017_1885 [pstA] + B7017_1886 [pstC] + B7017_1887 [pstS] (relation type not given).
L-Glutamate is linked to the complex of B7017_1551 [gluA] + B7017_1548 [gluD] + B7017_1549 [gluC] + B7017_1550 [gluB]/B7017_1103 [gluB] (relation type not given).
L-Cystine is linked to the complex of B7017_1959 [tcyN] + B7017_1957 [tcyM] + B7017_1956 [tcyL] + B7017_1955 [tcyK] (relation type not given).
Maltose/Maltodextrin is linked to B7017_2094 [msmX] (relation type not given).
Galactose oligosaccharide/Cyclomaltodextrin/Maltodextrin is linked to the complex of B7017_2094 [msmX] + B7017_0137 [ganQ] + B7017_0136 [ganP] + B7017_0135 [cycB] (relation type not given).
L-Valine/L-Leucine/L-Isoleucine is linked to the complex of B7017_1668 [livF] + B7017_1669 [livG] + B7017_1670 [livM] + B7017_1671 [livH] + B7017_1672 [livK] (relation type not given).
Melibiose/Raffinose/Isomaltotriose is linked to the complex of B7017_2094 [msmX] + B7017_2027 [msmG]/B7017_2069 [msmG] + B7017_2028 [msmF]/B7017_2070 [msmF] + B7017_2029 [msmE]/B7017_2071 [msmE] (relation type not given).
Lactose/L-Arabinose is linked to the complex of B7017_0264 [lacG] + B7017_0263 [lacF] + B7017_0262 [lacE] (relation type not given).
Mannitol/D-Sorbitol is linked to B7017_2094 [msmX] (relation type not given).
D-Methionine is linked to the complex of B7017_0756 [metN] + B7017_0757 [metI] + B7017_0755 [metQ] (relation type not given).
Sucrose/Maltose/alpha,alpha-Trehalose is linked to B7017_2094 [msmX] (relation type not given).
Oligopeptide is linked to the complex of B7017_1173 [oppF] + B7017_1174 [oppC] + B7017_1175 [oppB] + B7017_0512 [oppA]/B7017_1040 [oppA]/B7017_1176 [oppA] (relation type not given).
Glutathione is linked to the complex of B7017_2037 [gsiA] + B7017_2038 [gsiD] + B7017_2039 [gsiC] + B7017_2036 [gsiB] (relation type not given).
Cellobiose is linked to the complex of B7017_2094 [msmX] + B7017_0123 [cebG] + B7017_0122 [cebF] + B7017_0121 [cebE] (relation type not given).
Chitobiose is linked to the complex of B7017_1117 [chiG] + B7017_1118 [chiF] + B7017_1119 [chiE] (relation type not given).
alpha-1,5-L-Arabinobiose/alpha-1,5-L-Arabinotriose/alpha-1,5-L-Arabinotetraose is linked to B7017_2094 [msmX] (relation type not given).
Chitobiose is linked to B7017_2094 [msmX] (relation type not given).
D-Glucose/D-Mannose is linked to B7017_2094 [msmX] (relation type not given).
Biotin is linked to the complex of B7017_0626 [bioM] + B7017_1916 [bioY] (relation type not given).
Biotin is linked to the complex of B7017_0639 [ecfT] + B7017_1916 [bioY] (relation type not given).
sn-Glycerol 3-phosphate is linked to the complex of B7017_0572 [ugpE] + B7017_0573 [ugpA] + B7017_0571 [ugpB] (relation type not given).

## Genes
B7017_2094: ATP-binding protein of ABC transporter system for sugars [K10112; EC 7.5.2.-]
B7017_0135: Maltose/maltodextrin-binding protein [K15770]
B7017_0136: Maltodextrin transport system permease protein malC [K15771]
B7017_0137: Maltose transport system permease protein malG [K15772]
B7017_2029: Sugar-binding protein [K10117]
B7017_2071: Raffinose-binding protein [K10117]
B7017_2028: Raffinose transport system permease protein [K10118]
B7017_2070: Raffinose transport system permease protein [K10118]
B7017_2027: Glucose transport system permease protein [K10119]
B7017_2069: Raffinose transport system permease protein [K10119]
B7017_0262: Solute-binding protein of ABC transporter system for sugars, galactan metabolism [K10188]
B7017_0263: Permease protein of ABC transporter system [K10189]
B7017_0264: Sugar ABC transporter, permease protein [K10190]
B7017_0121: Cellodextrin binding protein [K10240]
B7017_0122: Cellodextrin transport system permease protein CebF [K10241]
B7017_0123: Cellodextrin transport system permease protein CebG [K10242]
B7017_1119: Sugar-binding protein [K17244]
B7017_1118: Sugar transport system permease protein [K17245]
B7017_1117: Transporter [K17246]
B7017_0571: Solute binding protein of ABC transporter system for sugars [K05813]
B7017_0573: Permease protein of ABC transporter system for sugars [K05814]
B7017_0572: Transporter [K05815]
B7017_1887: Phosphate-binding protein [K02040]
B7017_1886: Phosphate transport system permease protein pstC [K02037]
B7017_1885: Phosphate transport system permease protein pstA [K02038]
B7017_1884: Phosphate transport ATP-binding protein pstB [K02036; EC 7.3.2.1]
B7017_1550: Glutamate-binding protein gluB [K10005]
B7017_1103: putative solute binding protein of ABC transporter system [K10005]
B7017_1549: Glutamate transport system permease protein gluC [K10006]
B7017_1548: Glutamate transport system permease protein gluD [K10007]
B7017_1551: Glutamate transport ATP-binding protein gluA [K10008; EC 7.4.2.1]
B7017_1955: Solute binding protein of ABC transporter system for amino acids [K16957]
B7017_1956: Permease protein of ABC transporter system for amino acids [K16958]
B7017_1957: Permease protein of ABC transporter system for amino acids [K16959]
B7017_1959: ATP-binding protein of ABC transporter system for amino acids [K16960; EC 7.4.2.1]
B7017_1672: Leucine-, isoleucine-, valine-, threonine-, and alanine-binding protein [K01999]
B7017_1671: Branched-chain amino acid transport system permease protein livH [K01997]
B7017_1670: Branched-chain amino acid transport system permease protein livM [K01998]
B7017_1669: Branched-chain amino acid transport ATP-binding protein livG [K01995]
B7017_1668: Branched-chain amino acid transport ATP-binding protein livF [K01996]
B7017_0755: Solute-binding protein of ABC transporter system [K02073]
B7017_0757: Permease protein of ABC transporter system [K02072]
B7017_0756: ATP-binding protein of ABC transporter system [K02071]
B7017_0512: Solute-binding protein of ABC transporter system for peptides [K15580]
B7017_1040: Solute binding protein of ABC transporter system for peptides [K15580]
B7017_1176: Oligopeptide-binding protein oppA [K15580]
B7017_1175: Oligopeptide transport system permease protein oppB [K15581]
B7017_1174: Oligopeptide transport system permease protein oppC [K15582]
B7017_1173: Oligopeptide transport ATP-binding protein oppD [K10823, K15583]
B7017_2036: Oligopeptide-binding protein oppA [K13889]
B7017_2039: Oligopeptide transport system permease protein oppB [K13890]
B7017_2038: Oligopeptide transport system permease protein oppC [K13891]
B7017_2037: Oligopeptide transport ATP-binding protein oppD [K13892]
B7017_1916: BioY protein [K03523]
B7017_0626: ATP-binding protein of ABC transporter system [K16784; EC 7.6.2.-]
B7017_0639: Permease protein of ABC transporter system, probably involved in thiamine metabolism [K16785]
B7017_1088: hypothetical protein [K20460]
B7017_1089: hypothetical protein [K20461]
B7017_1087: Bacitracin transport ATP-binding protein BcrA [K20459]
B7017_0471: Cell division protein ftsX [K09811]
B7017_0470: Cell division ATP-binding protein ftsE [K09812]
B7017_2023: ATP-binding and permease protein of ABC multidrug transporter system [K18889]
B7017_2022: ATP-binding and permease protein of ABC multidrug transporter system [K18890]
B7017_1624: ATP-binding protein of ABC transporter system [K18887]
B7017_2048: ATP-binding and permease protein of ABC transporter system [K18887]
B7017_1623: ATP-binding protein of ABC transporter system [K18888]
B7017_2047: ATP-binding and permease protein of ABC transporter system [K18888]
B7017_0371: ATP-binding and permeaase modules of ABC transporter system [K16014]
